iNRG857_1313 (pascalaldo/bigg_models_data): Nucleotide Salvage Pathway
Organism: an organism or community that the file does not name
141 reactions and 85 genes.
The model file names no subsystems; reactions are grouped by the subsystem or pathway that their identifiers have in BiGG, VMH, KEGG or MetaCyc, so a group may be only a fragment of its pathway.

reaction | equation | compartment | EC | gene rule | PMID
23PDE2pp: 2',3'-cyclic-nucleotide phosphodiesterase (UMP) (periplasm) | 2',3'-Cyclic UMP + H2O => 3'-UMP + H+ | periplasm | 3.1.4.16 | NRG857_21450 | -
3NTD2pp: 3'-nucleotidase (UMP) (periplasm) | 3'-UMP + H2O => Phosphate + Uridine | periplasm | 3.1.3.6 | NRG857_21450 | -
23PDE4pp: 2',3'-cyclic-nucleotide phosphodiesterase (CMP) (periplasm) | 2',3'-Cyclic CMP + H2O => 3'-cmp + H+ | periplasm | 3.1.4.16 | NRG857_21450 | -
3NTD4pp: 3'-nucleotidase (CMP) (periplasm) | 3'-cmp + H2O => Cytidine + Phosphate | periplasm | 3.1.3.6 | NRG857_21450 | -
23PDE7pp: 2',3'-cyclic-nucleotide phosphodiesterase (AMP) (periplasm) | 2',3'-Cyclic AMP + H2O => 3'-AMP + H+ | periplasm | 3.1.4.16 | NRG857_21450 | -
3NTD7pp: 3'-nucleotidase (AMP) (periplasm) | 3'-AMP + H2O => Adenosine + Phosphate | periplasm | 3.1.3.6 | NRG857_21450 | -
23PDE9pp: 2',3'-cyclic-nucleotide phosphodiesterase (GMP) (periplasm) | 2',3'-Cyclic GMP + H2O => 3'-GMP + H+ | periplasm | 3.1.4.16 | NRG857_21450 | -
3NTD9pp: 3'-nucleotidase (GMP) (periplasm) | 3'-GMP + H2O => Guanosine + Phosphate | periplasm | 3.1.3.6 | NRG857_21450 | -
ADK1: adenylate kinase | AMP + ATP <=> 2 ADP | cytosol | 2.7.4.3 | NRG857_02245 | -
ADK3: adentylate kinase (GTP) | AMP + GTP <=> ADP + GDP | cytosol | 2.7.4.10, 2.7.4.4 | NRG857_02245 | -
ADNCYC: adenylate cyclase | ATP => cAMP + Diphosphate | cytosol | 4.6.1.1 | NRG857_18890 | -
PDE1: 3',5'-cyclic-nucleotide phosphodiesterase | cAMP + H2O => AMP + H+ | cytosol | 3.1.4.17, 3.1.4.53 | NRG857_07355 | -
ADPRDP: ADPribose diphosphatase | ADPribose + H2O => AMP + 2 H+ + alpha-D-Ribose 5-phosphate | cytosol | 3.6.1.13 | NRG857_16815 or NRG857_15105 | -
AMPN: AMP nucleosidase | AMP + H2O => Adenine + alpha-D-Ribose 5-phosphate | cytosol | 3.2.2.4 | NRG857_09950 | -
ADD: adenine deaminase | Adenine + H2O + H+ => Hypoxanthine + Ammonium | cytosol | 3.5.4.2 | NRG857_18270 | -
HXAND: hypoxanthine dehydrogenase | H2O + Hypoxanthine + NAD+ => H+ + NADH + Xanthine | cytosol | 1.17.1.4 | NRG857_14065 and NRG857_14070 and NRG857_14075 | -
PUNP7: purine-nucleoside phosphorylase (Xanthosine) | Phosphate + Xanthosine <=> alpha-D-Ribose 1-phosphate + Xanthine | cytosol | 2.4.2.-, 2.4.2.1 | NRG857_12065 | -
PUNP1: purine-nucleoside phosphorylase (Adenosine) | Adenosine + Phosphate <=> Adenine + alpha-D-Ribose 1-phosphate | cytosol | 2.4.2.1 | NRG857_22170 | -
ADPT: adenine phosphoribosyltransferase | Adenine + 5-Phospho-alpha-D-ribose 1-diphosphate => AMP + Diphosphate | cytosol | 2.4.2.7, 2.4.2.8 | NRG857_02220 | -
PUNP2: purine-nucleoside phosphorylase (Deoxyadenosine) | Deoxyadenosine + Phosphate <=> 2-Deoxy-D-ribose 1-phosphate + Adenine | cytosol | 2.4.2.1 | NRG857_22170 | -
DURIPP: deoxyuridine phosphorylase | Deoxyuridine + Phosphate <=> 2-Deoxy-D-ribose 1-phosphate + Uracil | cytosol | 2.4.2.1, 2.4.2.2, 2.4.2.3 | NRG857_22160 or NRG857_22170 | -
PUNP4: purine-nucleoside phosphorylase (Deoxyguanosine) | Deoxyguanosine + Phosphate <=> 2-Deoxy-D-ribose 1-phosphate + Guanine | cytosol | 2.4.2.1, 2.4.2.4 | NRG857_12065 or NRG857_22170 | -
PUNP6: purine-nucleoside phosphorylase (Deoxyinosine) | Deoxyinosine + Phosphate <=> 2-Deoxy-D-ribose 1-phosphate + Hypoxanthine | cytosol | 2.4.2.1, 2.4.2.4 | NRG857_12065 or NRG857_22170 | -
TMDPP: thymidine phosphorylase | Phosphate + Thymidine <=> 2-Deoxy-D-ribose 1-phosphate + Thymine | cytosol | 2.4.2.2, 2.4.2.4 | NRG857_22160 | -
HXPRT: hypoxanthine phosphoribosyltransferase (Hypoxanthine) | Hypoxanthine + 5-Phospho-alpha-D-ribose 1-diphosphate => IMP + Diphosphate | cytosol | 2.4.2.8 | NRG857_01295 or NRG857_00650 | -
NTD11: 5'-nucleotidase (IMP) | H2O + IMP => Inosine + Phosphate | cytosol | 3.1.3.5, 3.1.3.99 | NRG857_13450 | -
INSH: Inosine hydrolase | H2O + Inosine => Hypoxanthine + D-Ribose | cytosol | 3.2.2.1, 3.2.2.2, 3.2.2.8 | NRG857_00145 | -
PUNP5: purine-nucleoside phosphorylase (Inosine) | Inosine + Phosphate <=> Hypoxanthine + alpha-D-Ribose 1-phosphate | cytosol | 2.4.2.1, 2.4.2.15 | NRG857_12065 or NRG857_22170 | -
PUNP3: purine-nucleoside phosphorylase (Guanosine) | Guanosine + Phosphate <=> Guanine + alpha-D-Ribose 1-phosphate | cytosol | 2.4.2.1, 2.4.2.15 | NRG857_12065 or NRG857_22170 | -
GUAD: guanine deaminase | Guanine + H2O + H+ => Ammonium + Xanthine | cytosol | 3.5.4.3 | NRG857_14150 | -
XAND: xanthine dehydrogenase | H2O + NAD+ + Xanthine => H+ + NADH + Urate | cytosol | 1.17.1.4 | NRG857_14065 and NRG857_14070 and NRG857_14075 | -
XPPT: xanthine phosphoribosyltransferase | 5-Phospho-alpha-D-ribose 1-diphosphate + Xanthine => Diphosphate + Xanthosine 5'-phosphate | cytosol | 2.4.2.22, 2.4.2.8 | NRG857_01295 | -
NTD10: 5'-nucleotidase (XMP) | H2O + Xanthosine 5'-phosphate => Phosphate + Xanthosine | cytosol | 3.1.3.5 | NRG857_13450 | -
XTSNH: Xanthosine hydrolase | H2O + Xanthosine => D-Ribose + Xanthine | cytosol | 3.2.2.1 | NRG857_00145 | -
GUAPRT: guanine phosphoribosyltransferase | Guanine + 5-Phospho-alpha-D-ribose 1-diphosphate => GMP + Diphosphate | cytosol | 2.4.2.22, 2.4.2.7, 2.4.2.8 | NRG857_01295 or NRG857_00650 | -
GK1: guanylate kinase (GMP:ATP) | ATP + GMP <=> ADP + GDP | cytosol | 2.7.4.8 | NRG857_18135 | -
NTD9: 5'-nucleotidase (GMP) | GMP + H2O => Guanosine + Phosphate | cytosol | 3.1.3.5 | NRG857_13450 | -
GSNK: guanosine kinase | ATP + Guanosine => ADP + GMP + H+ | cytosol | 2.7.1.73 | NRG857_02260 | -
PYNP2r: pyrimidine-nucleoside phosphorylase (uracil) | Phosphate + Uridine <=> alpha-D-Ribose 1-phosphate + Uracil | cytosol | 2.4.2.2, 2.4.2.3 | NRG857_19105 | -
DURADx: dihydrouracil dehydrogenase (NAD) | 5,6-dihydrouracil + NAD+ <=> H+ + NADH + Uracil | cytosol | 1.3.1.1 | NRG857_10905 and NRG857_10900 | -
PYROX: pyrimidine oxygenase | H+ + NADH + O2 + Uracil => NAD+ + Ureidoacrylate peracid | cytosol | - | NRG857_04905 and NRG857_04880 | -
URACPAH: peroxyureidoacrylate hydrolase | H2O + Ureidoacrylate peracid => Carbamate + H+ + Peroxyaminoacrylate | cytosol | 3.5.1.110 | NRG857_04900 | -
CBMD: carbamate deaminase | Carbamate + 2 H+ => CO2 + Ammonium | cytosol | 3.5.1.110, 4.2.1.104 | none (spontaneous) | -
POAACR: peroxyaminoacrylate reductase | NADH + Peroxyaminoacrylate => 3-Aminoacrylate + H2O + NAD+ | cytosol | - | NRG857_04895 | -
3AMACHYD: 3-aminoacrylate hydrolase | 3-Aminoacrylate + H2O + H+ => Malonate semialdehyde + Ammonium | cytosol | 3.5.1.- | NRG857_04890 | -
MSAR: malonic semialdehyde reductase | H+ + Malonate semialdehyde + NADPH => 3-Hydroxypropanoate + NADP+ | cytosol | 1.1.1.-, 1.1.1.298 | NRG857_04885 or NRG857_07625 | -
UPPRT: uracil phosphoribosyltransferase | 5-Phospho-alpha-D-ribose 1-diphosphate + Uracil => Diphosphate + UMP | cytosol | 2.4.2.9 | NRG857_12410 | -
NTD2: 5'-nucleotidase (UMP) | H2O + UMP => Phosphate + Uridine | cytosol | 3.1.3.5 | NRG857_13450 or NRG857_22110 | -
URIK2: uridine kinase (GTP:Uridine) | GTP + Uridine => GDP + H+ + UMP | cytosol | 2.7.1.48 | NRG857_10505 | -
UMPK: UMP kinase | ATP + UMP <=> ADP + UDP | cytosol | 2.7.4.14, 2.7.4.22, 2.7.4.4 | NRG857_04145 or NRG857_00875 | -
INSK: insosine kinase | ATP + Inosine => ADP + H+ + IMP | cytosol | 2.7.1.73 | NRG857_02260 | -
AP4AS: Ap4A synthetase | 2 ATP + H+ => P1,P4-Bis(5'-adenosyl) tetraphosphate + Diphosphate | cytosol | 2.7.7 | NRG857_14185 | -
AP4AH: Ap4A hydrolase | P1,P4-Bis(5'-adenosyl) tetraphosphate + H2O => 2 ADP + 2 H+ | cytosol | 3.6.1.41 | NRG857_00265 | -
AP5AH: Ap5A hydrolase | P1,P5-Bis(5'-adenosyl) pentaphosphate + H2O => ADP + ATP + 2 H+ | cytosol | 3.6.1.61 | NRG857_00265 | -
ATPHs: ATP amine hydrolysis (spontaneous) | ATP + H2O + H+ => ITP + Ammonium | cytosol | 3.5.4.17, 3.5.4.18 | none (spontaneous) | -
ADK4: adentylate kinase (ITP) | AMP + ITP <=> ADP + IDP | cytosol | - | NRG857_02245 | -
NTP10: nucleoside-triphosphatase (ITP) | H2O + ITP => H+ + IDP + Phosphate | cytosol | 3.6.1, 3.6.1.5 | NRG857_21165 or NRG857_22230 | -
NTPP9: Nucleoside triphosphate pyrophosphorylase (itp) | H2O + ITP => H+ + IMP + Diphosphate | cytosol | 3.6.1.-, 3.6.1.8, 3.6.1.9 | NRG857_14510 | -
CMPN: CMP nucleosidase | CMP + H2O => Cytosine + alpha-D-Ribose 5-phosphate | cytosol | 3.2.2.10 | - | -
CSND: Cytosine deaminase | Cytosine + H2O + H+ => Ammonium + Uracil | cytosol | 3.5.4.1 | NRG857_01650 | -
CYTK1: cytidylate kinase (CMP) | ATP + CMP <=> ADP + CDP | cytosol | 2.7.4.14, 2.7.4.25 | NRG857_04145 | -
NDPK3: nucleoside-diphosphate kinase (ATP:CDP) | ATP + CDP <=> ADP + CTP | cytosol | 2.7.4.6 | NRG857_12530 or NRG857_02245 | -
NTP5: nucleoside-triphosphatase (CTP) | CTP + H2O => CDP + H+ + Phosphate | cytosol | 3.6.1.15, 3.6.1.5 | NRG857_21165 | -
RNDR3: ribonucleoside-diphosphate reductase (CDP) | CDP + Reduced thioredoxin => dCDP + H2O + Oxidized thioredoxin | cytosol | 1.17.4.1 | ((NRG857_11330 and NRG857_11335) and NRG857_18775) or ((NRG857_11330 and NRG857_11335) and NRG857_12825) | -
CYTK2: cytidylate kinase (dCMP) | ATP + dCMP <=> ADP + dCDP | cytosol | 2.7.4.13, 2.7.4.14, 2.7.4.25 | NRG857_04145 | -
NDPK7: nucleoside-diphosphate kinase (ATP:dCDP) | ATP + dCDP <=> ADP + dCTP | cytosol | 2.7.4.6 | NRG857_02245 or NRG857_12530 | -
DCTPD: dCTP deaminase | dCTP + H2O + H+ => dUTP + Ammonium | cytosol | 3.5.4.13 | NRG857_10500 | -
DUTPDP: dUTP diphosphatase | dUTP + H2O => dUMP + H+ + Diphosphate | cytosol | 3.6.1.-, 3.6.1.23, 3.6.1.9 | NRG857_18095 or NRG857_11415 | -
NTD1: 5'-nucleotidase (dUMP) | dUMP + H2O => Deoxyuridine + Phosphate | cytosol | 3.1.3.5, 3.1.3.89 | NRG857_11600 or NRG857_13450 or NRG857_22110 | -
DURIK1: deoxyuridine kinase (ATP:Deoxyuridine) | ATP + Deoxyuridine => ADP + dUMP + H+ | cytosol | 2.7.1.145, 2.7.1.21 | NRG857_06360 | -
TMDS: thymidylate synthase | dUMP + 5,10-Methylenetetrahydrofolate => 7,8-Dihydrofolate + dTMP | cytosol | 2.1.1.45 | NRG857_13965 | -
DTMPK: dTMP kinase | ATP + dTMP <=> ADP + dTDP | cytosol | 2.7.4.12, 2.7.4.13, 2.7.4.9 | NRG857_05295 | -
NDPK4: nucleoside-diphosphate kinase (ATP:dTDP) | ATP + dTDP <=> ADP + dTTP | cytosol | 2.7.4.6 | NRG857_02245 or NRG857_12530 | -
NTPP7: Nucleoside triphosphate pyrophosphorylase (dttp) | dTTP + H2O => dTMP + H+ + Diphosphate | cytosol | 3.6.1.19, 3.6.1.9 | NRG857_13615 or NRG857_11415 | -
NTD5: 5'-nucleotidase (dTMP) | dTMP + H2O => Phosphate + Thymidine | cytosol | 3.1.3.35, 3.1.3.5, 3.1.3.89 | NRG857_11600 or NRG857_13450 or NRG857_22110 | -
TMDK1: thymidine kinase (ATP:thymidine) | ATP + Thymidine => ADP + dTMP + H+ | cytosol | 2.7.1.145, 2.7.1.21 | NRG857_06360 | -
URIDK2r: uridylate kinase dUMP | ATP + dUMP <=> ADP + dUDP | cytosol | 2.7.4.13, 2.7.4.4, 2.7.4.9 | NRG857_00875 | -
NDPK6: nucleoside-diphosphate kinase (ATP:dUDP) | ATP + dUDP <=> ADP + dUTP | cytosol | 2.7.4.6 | NRG857_12530 or NRG857_02245 | -
NTPP3: Nucleoside triphosphate pyrophosphorylase (dctp) | dCTP + H2O => dCMP + H+ + Diphosphate | cytosol | 3.6.1.12, 3.6.1.65, 3.6.1.9 | NRG857_13615 or NRG857_11415 or NRG857_08815 | -
NTD3: 5'-nucleotidase (dCMP) | dCMP + H2O => Deoxycytidine + Phosphate | cytosol | 3.1.3.5, 3.1.3.89 | NRG857_13450 or NRG857_11600 | -
DCYTD: deoxycytidine deaminase | Deoxycytidine + H2O + H+ => Deoxyuridine + Ammonium | cytosol | 3.5.4.5 | NRG857_10870 | -
RNDR3b: ribonucleoside-diphosphate reductase (CDP) (glutaredoxin) | CDP + glutaredoxin (reduced) => dCDP + glutaredoxin (oxidized) + H2O | cytosol | - | (NRG857_03825 and (NRG857_13105 and NRG857_13110)) or (NRG857_17960 and (NRG857_13105 and NRG857_13110)) or (NRG857_08290 and (NRG857_13105 and NRG857_13110)) or (NRG857_05130 and (NRG857_13105 and NRG857_13110)) | -
NTPP4: Nucleoside triphosphate pyrophosphorylase (ctp) | CTP + H2O => CMP + H+ + Diphosphate | cytosol | 3.6.1.65, 3.6.1.8, 3.6.1.9 | NRG857_08815 or NRG857_13615 | -
RNTR3c2: ribonucleoside-triphosphate reductase (CTP) (flavodoxin) | CTP + 2 Flavodoxin reduced + 2 H+ => dCTP + 2 flavodoxin semi oxidized + H2O | cytosol | - | (NRG857_03090 and NRG857_19590 and NRG857_21555 and NRG857_21550) or (NRG857_14210 and NRG857_19590 and NRG857_21555 and NRG857_21550) or (NRG857_03090 and NRG857_21555) or (NRG857_14210 and NRG857_21555) | -
GP4GH: Gp4G hydrolase | P1,P4-Bis(5'-guanosyl) tetraphosphate + H2O => 2 GDP + 2 H+ | cytosol | - | NRG857_00265 | -
GTPHs: GTP amine hydrolysis (spontaneous) | GTP + H2O + H+ => Ammonium + XTP | cytosol | - | none (spontaneous) | -
NTP12: nucleoside-triphosphatase (XTP) | H2O + XTP => H+ + Phosphate + XDP | cytosol | 3.6.1 | NRG857_22230 | -
NTPP11: Nucleoside triphosphate pyrophosphorylase (xtp) | H2O + XTP => H+ + Diphosphate + Xanthosine 5'-phosphate | cytosol | 3.6.1.-, 3.6.1.66 | NRG857_14510 | -
GUACYC: guanylate cyclase | GTP => 3',5'-Cyclic GMP + Diphosphate | cytosol | 4.6.1.1, 4.6.1.2 | - | -
PDE4: 3',5'-cyclic-nucleotide phosphodiesterase | 3',5'-Cyclic GMP + H2O => GMP + H+ | cytosol | 3.1.4.17, 3.1.4.35 | NRG857_07355 | -
NDPK1: nucleoside-diphosphate kinase (ATP:GDP) | ATP + GDP <=> ADP + GTP | cytosol | 2.7.4.6 | NRG857_02245 or NRG857_12530 | -
NDPK2: nucleoside-diphosphate kinase (ATP:UDP) | ATP + UDP <=> ADP + UTP | cytosol | 2.7.4.6 | NRG857_02245 or NRG857_12530 | -
NTPP8: Nucleoside triphosphate pyrophosphorylase (utp) | H2O + UTP => H+ + Diphosphate + UMP | cytosol | 3.6.1.8, 3.6.1.9 | NRG857_13615 | -
RNTR4c2: ribonucleoside-triphosphate reductase (UTP) (flavodoxin) | 2 Flavodoxin reduced + 2 H+ + UTP => dUTP + 2 flavodoxin semi oxidized + H2O | cytosol | - | (NRG857_03090 and NRG857_19590 and NRG857_21555 and NRG857_21550) or (NRG857_14210 and NRG857_19590 and NRG857_21555 and NRG857_21550) or (NRG857_03090 and NRG857_21555) or (NRG857_14210 and NRG857_21555) | -
NNATr: nicotinate-nucleotide adenylyltransferase | ATP + H+ + Nicotinate D-ribonucleotide <=> Deamino-NAD+ + Diphosphate | cytosol | 2.7.7.1, 2.7.7.18 | NRG857_02910 | -
NTD10pp: 5'-nucleotidase (XMP) | H2O + Xanthosine 5'-phosphate => Phosphate + Xanthosine | periplasm | 3.1.3.5 | NRG857_02275 or NRG857_20300 | -
NTD11pp: 5'-nucleotidase (IMP) | H2O + IMP => Inosine + Phosphate | periplasm | 3.1.3.5, 3.1.3.99 | NRG857_02275 or NRG857_20300 | -
NTD12pp: 5'-nucleotidase (dIMP) (periplasm) | dIMP + H2O => Deoxyinosine + Phosphate | periplasm | - | NRG857_02275 or NRG857_20300 | -
NTD1pp: 5'-nucleotidase (dUMP) | dUMP + H2O => Deoxyuridine + Phosphate | periplasm | 3.1.3.5, 3.1.3.89 | NRG857_02275 or NRG857_20300 | -
NTD2pp: 5'-nucleotidase (UMP) | H2O + UMP => Phosphate + Uridine | periplasm | 3.1.3.5 | NRG857_02275 or NRG857_20300 | -
NTD3pp: 5'-nucleotidase (dCMP) | dCMP + H2O => Deoxycytidine + Phosphate | periplasm | 3.1.3.5, 3.1.3.89 | NRG857_02275 or NRG857_20300 | -
NTD4: 5'-nucleotidase (CMP) | CMP + H2O => Cytidine + Phosphate | cytosol | 3.1.3.5, 3.1.3.91 | NRG857_13450 | -
CYTD: cytidine deaminase | Cytidine + H2O + H+ => Ammonium + Uridine | cytosol | 3.5.4.5 | NRG857_10870 | -
CYTDK2: cytidine kinase (GTP) | Cytidine + GTP => CMP + GDP + H+ | cytosol | 2.7.1.213, 2.7.1.48 | NRG857_10505 | -
NTD4pp: 5'-nucleotidase (CMP) | CMP + H2O => Cytidine + Phosphate | periplasm | 3.1.3.5, 3.1.3.91 | NRG857_02275 or NRG857_20300 | -
NTD5pp: 5'-nucleotidase (dTMP) | dTMP + H2O => Phosphate + Thymidine | periplasm | 3.1.3.35, 3.1.3.5, 3.1.3.89 | NRG857_02275 or NRG857_20300 | -
NTD6pp: 5'-nucleotidase (dAMP) | dAMP + H2O => Deoxyadenosine + Phosphate | periplasm | 3.1.3.5, 3.1.3.89 | NRG857_02275 or NRG857_20300 | -
NTD7: 5'-nucleotidase (AMP) | AMP + H2O => Adenosine + Phosphate | cytosol | 3.1.3.5 | NRG857_13450 | -
ADA: Adenosine deaminase | Adenosine + H2O + H+ => Inosine + Ammonium | cytosol | 3.5.4.4 | NRG857_08130 | -
ADNK1: adenosine kinase | Adenosine + ATP => ADP + AMP + H+ | cytosol | 2.7.1.20, 2.7.1.74 | NRG857_02245 | -
NTD7pp: 5'-nucleotidase (AMP) | AMP + H2O => Adenosine + Phosphate | periplasm | 3.1.3.5 | NRG857_02275 or NRG857_20300 | -
NTD8pp: 5'-nucleotidase (dGMP) | dGMP + H2O => Deoxyguanosine + Phosphate | periplasm | 3.1.3.5, 3.1.3.89 | NRG857_02275 or NRG857_20300 | -
NTD9pp: 5'-nucleotidase (GMP) | GMP + H2O => Guanosine + Phosphate | periplasm | 3.1.3.5 | NRG857_02275 or NRG857_20300 | -
NTP3: nucleoside-triphosphatase (GTP) | GTP + H2O => GDP + H+ + Phosphate | cytosol | 3.6.1.15, 3.6.1.5, 3.6.5.1 | NRG857_21165 | -
NTP3pp: nucleoside-triphosphatase (GTP) (periplasm) | GTP + H2O => GDP + H+ + Phosphate | periplasm | 3.6.1.15, 3.6.1.5, 3.6.5.1 | NRG857_04465 | -
NTPP2: Nucleoside triphosphate pyrophosphorylase (gtp) | GTP + H2O => GMP + H+ + Diphosphate | cytosol | 3.6.1.-, 3.6.1.8, 3.6.1.9 | NRG857_00505 or NRG857_13615 | -
NTPP6: Nucleoside triphosphate pyrophosphorylase (atp) | ATP + H2O => AMP + H+ + Diphosphate | cytosol | 3.6.1.8, 3.6.1.9 | NRG857_13615 | -
NTPTP2: Nucleoside triphosphate tripolyhydrolase | GTP + H2O => Guanosine + Inorganic triphosphate | cytosol | - | NRG857_00830 | -
RNDR1: ribonucleoside-diphosphate reductase (ADP) | ADP + Reduced thioredoxin => dADP + H2O + Oxidized thioredoxin | cytosol | 1.17.4.1 | ((NRG857_11330 and NRG857_11335) and NRG857_12825) or ((NRG857_11330 and NRG857_11335) and NRG857_18775) | -
DADK: deoxyadenylate kinase | ATP + dAMP <=> ADP + dADP | cytosol | 2.7.4.11, 2.7.4.13, 2.7.4.3 | NRG857_02245 | -
NDPK8: nucleoside-diphosphate kinase (ATP:dADP) | ATP + dADP <=> ADP + dATP | cytosol | 2.7.4.6 | NRG857_02245 or NRG857_12530 | -
DATPHs: dATP amine hydrolysis (spontaneous) | dATP + H2O + H+ => dITP + Ammonium | cytosol | - | none (spontaneous) | -
NTP11: nucleoside-triphosphatase (dITP) | dITP + H2O => dIDP + H+ + Phosphate | cytosol | - | NRG857_22230 | -
NTPP10: Nucleoside triphosphate pyrophosphorylase (ditp) | dITP + H2O => dIMP + H+ + Diphosphate | cytosol | 3.6.1.-, 3.6.1.66 | NRG857_14510 | -
NTD12: 5'-nucleotidase (dIMP) | dIMP + H2O => Deoxyinosine + Phosphate | cytosol | - | NRG857_11600 or NRG857_13450 | -
NTPP5: Nucleoside triphosphate pyrophosphorylase (datp) | dATP + H2O => dAMP + H+ + Diphosphate | cytosol | 3.6.1.19, 3.6.1.9 | NRG857_13615 or NRG857_09350 | -
NTD6: 5'-nucleotidase (dAMP) | dAMP + H2O => Deoxyadenosine + Phosphate | cytosol | 3.1.3.5, 3.1.3.89 | NRG857_11600 or NRG857_13450 | -
DADA: Deoxyadenosine deaminase | Deoxyadenosine + H2O + H+ => Deoxyinosine + Ammonium | cytosol | 3.5.4.4 | NRG857_08130 | -
RNDR1b: ribonucleoside-diphosphate reductase (ADP) (glutaredoxin) | ADP + glutaredoxin (reduced) => dADP + glutaredoxin (oxidized) + H2O | cytosol | - | (NRG857_05130 and (NRG857_13105 and NRG857_13110)) or (NRG857_17960 and (NRG857_13105 and NRG857_13110)) or (NRG857_08290 and (NRG857_13105 and NRG857_13110)) or (NRG857_03825 and (NRG857_13105 and NRG857_13110)) | -
RNDR2: ribonucleoside-diphosphate reductase (GDP) | GDP + Reduced thioredoxin => dGDP + H2O + Oxidized thioredoxin | cytosol | 1.17.4.1 | ((NRG857_11330 and NRG857_11335) and NRG857_18775) or ((NRG857_11330 and NRG857_11335) and NRG857_12825) | -
DGK1: deoxyguanylate kinase (dGMP:ATP) | ATP + dGMP <=> ADP + dGDP | cytosol | 2.7.4.12, 2.7.4.13, 2.7.4.8 | NRG857_18135 | -
NDPK5: nucleoside-diphosphate kinase (ATP:dGDP) | ATP + dGDP <=> ADP + dGTP | cytosol | 2.7.4.6 | NRG857_02245 or NRG857_12530 | -
NTPP1: Nucleoside triphosphate pyrophosphorylase (dgtp) | dGTP + H2O => dGMP + H+ + Diphosphate | cytosol | 3.6.1.-, 3.6.1.19, 3.6.1.9 | NRG857_00505 or NRG857_13615 | -
NTD8: 5'-nucleotidase (dGMP) | dGMP + H2O => Deoxyguanosine + Phosphate | cytosol | 3.1.3.5, 3.1.3.89 | NRG857_11600 or NRG857_13450 | -
NTPTP1: Nucleoside triphosphate tripolyhydrolase | dGTP + H2O => Deoxyguanosine + Inorganic triphosphate | cytosol | 3.1.5.1 | NRG857_00830 | -
RNDR2b: ribonucleoside-diphosphate reductase (GDP) (glutaredoxin) | GDP + glutaredoxin (reduced) => dGDP + glutaredoxin (oxidized) + H2O | cytosol | - | (NRG857_03825 and (NRG857_13105 and NRG857_13110)) or (NRG857_17960 and (NRG857_13105 and NRG857_13110)) or (NRG857_05130 and (NRG857_13105 and NRG857_13110)) or (NRG857_08290 and (NRG857_13105 and NRG857_13110)) | -
RNDR4: ribonucleoside-diphosphate reductase (UDP) | Reduced thioredoxin + UDP => dUDP + H2O + Oxidized thioredoxin | cytosol | 1.17.4.1 | ((NRG857_11330 and NRG857_11335) and NRG857_18775) or ((NRG857_11330 and NRG857_11335) and NRG857_12825) | -
RNDR4b: ribonucleoside-diphosphate reductase (UDP) (glutaredoxin) | glutaredoxin (reduced) + UDP => dUDP + glutaredoxin (oxidized) + H2O | cytosol | - | (NRG857_03825 and (NRG857_13105 and NRG857_13110)) or (NRG857_05130 and (NRG857_13105 and NRG857_13110)) or (NRG857_17960 and (NRG857_13105 and NRG857_13110)) or (NRG857_08290 and (NRG857_13105 and NRG857_13110)) | -
RNTR1c2: ribonucleoside-triphosphate reductase (ATP) (flavodoxin) | ATP + 2 Flavodoxin reduced + 2 H+ => dATP + 2 flavodoxin semi oxidized + H2O | cytosol | - | (NRG857_03090 and NRG857_19590 and NRG857_21555 and NRG857_21550) or (NRG857_14210 and NRG857_19590 and NRG857_21555 and NRG857_21550) or (NRG857_03090 and NRG857_21555) or (NRG857_14210 and NRG857_21555) | -
RNTR2c2: ribonucleoside-triphosphate reductase (GTP) (flavodoxin) | 2 Flavodoxin reduced + GTP + 2 H+ => dGTP + 2 flavodoxin semi oxidized + H2O | cytosol | - | (NRG857_03090 and NRG857_19590 and NRG857_21555 and NRG857_21550) or (NRG857_14210 and NRG857_19590 and NRG857_21555 and NRG857_21550) or (NRG857_03090 and NRG857_21555) or (NRG857_14210 and NRG857_21555) | -
DGUNC: diguanylate cyclase | 2 GTP => cyclic diguanosine monophosphate + 2 Diphosphate | cytosol | - | dgc6 or dgc1 or dgc2 or dgc7 or yedQ or dgc3 or dgc4 or dgc5 | -

Genes: NRG857_21450, NRG857_04890, NRG857_08130, NRG857_18270, NRG857_02245, NRG857_18890, NRG857_16815, NRG857_15105, NRG857_02220, NRG857_09950, NRG857_00265, NRG857_14185, NRG857_01650, NRG857_10870, NRG857_10505, NRG857_04145, NRG857_10500, NRG857_18135, NRG857_05295, NRG857_10905, NRG857_10900, NRG857_06360, NRG857_22160, NRG857_22170, NRG857_18095, NRG857_11415, NRG857_02260, NRG857_14150, NRG857_01295, NRG857_00650, NRG857_14065, NRG857_14070, NRG857_14075, NRG857_00145, NRG857_04885, NRG857_07625, NRG857_12530, NRG857_02910, NRG857_11600, NRG857_13450, NRG857_22110, NRG857_02275, NRG857_20300, NRG857_21165, NRG857_22230, NRG857_04465, NRG857_00505, NRG857_13615, NRG857_14510, NRG857_08815, NRG857_09350, NRG857_00830, NRG857_07355, NRG857_04895, NRG857_12065, NRG857_19105, NRG857_04905, NRG857_04880, NRG857_11330, NRG857_11335, NRG857_12825, NRG857_18775, NRG857_05130, NRG857_13105, NRG857_13110, NRG857_17960, NRG857_08290, NRG857_03825, NRG857_03090, NRG857_19590, NRG857_21555, NRG857_21550, NRG857_14210, NRG857_13965, NRG857_00875, NRG857_12410, NRG857_04900, dgc6, dgc1, dgc2, dgc7, yedQ, dgc3, dgc4, dgc5